Pathway: Ubiquinone and other terpenoid-quinone biosynthesis - Streptomyces sp. Go40/10
KEGG pathway stgo00130
Organism: Streptomyces sp. Go40/10 (Prokaryotes > Bacteria > Actinomycetota > Streptomyces)
Projected from a reference pathway through KEGG orthologs, so not all of it need apply to this organism.
Only part of this genome's gene assignments is listed here.
Class: Metabolism > Metabolism of cofactors and vitamins

Ubiquinone (UQ), also called coenzyme Q, and plastoquinone (PQ) are electron carriers in oxidative phosphorylation and photosynthesis, respectively. The quinoid nucleus of ubiquinone is derived from the shikimate pathway; 4-hydroxybenzoate is directly formed from chorismate in bacteria, while it can be formed from either chorismate or tyrosine in yeast. The following biosynthesis of terpenoid moiety involves reactions of prenylation, decarboxylation, and three hydroxylations alternating with three methylations. The order of these reactions are somewhat different between bacteria and yeast. Phylloquinone (vitamin K1), menaquinone (vitamin K2), and tocopherol (vitamin E) are fat-soluble vitamins. Phylloquinone is a compound present in all photosynthetic plants serving as a cofactor for photosystem I-mediated electron transport. Menaquinone is an obligatory component of the electron-transfer pathway in bacteria.

## Menaquinone biosynthesis, modified futalosine pathway (module M00931, partly present)
Step 1: Chorismate => 3-[(1-Carboxyvinyl)oxy]benzoate. Chorismate <=> 3-[(1-Carboxyvinyl)oxy]benzoate + H2O (R10666, EC 4.2.1.151). Catalysed by chorismate dehydratase: KBP30_18045.
Step 2: 3-[(1-Carboxyvinyl)oxy]benzoate => 6-Amino-6-deoxyfutalosine. S-Adenosyl-L-methionine + 3-[(1-Carboxyvinyl)oxy]benzoate + H2O <=> 6-Amino-6-deoxyfutalosine + L-Methionine + HCO3- (R10667, EC 2.5.1.120). Catalysed by aminodeoxyfutalosine synthase: mqnE (KBP30_18145).
Step 3: 6-Amino-6-deoxyfutalosine => Dehypoxanthine futalosine. Reaction R10668.
Step 4: Dehypoxanthine futalosine => Cyclic dehypoxanthine futalosine. Dehypoxanthine futalosine + S-Adenosyl-L-methionine <=> Cyclic dehypoxanthine futalosine + 5'-Deoxyadenosine + L-Methionine (R08588, EC 1.21.98.1). Catalysed by cyclic dehypoxanthinyl futalosine synthase: mqnC (KBP30_18030).
Step 5: Cyclic dehypoxanthine futalosine => 1,4-Dihydroxy-6-naphthoate. Reaction R08589.

## Further reactions
* (1R,6R)-6-Hydroxy-2-succinylcyclohexa-2,4-diene-1-carboxylate => 2-Succinylbenzoate. 2-Succinylbenzoate + H2O <=> (1R,6R)-6-Hydroxy-2-succinylcyclohexa-2,4-diene-1-carboxylate (R04031, EC 4.2.1.113). Catalysed by o-succinylbenzoate synthase: menC (KBP30_24935).
* 2-Polyprenyl-6-hydroxyphenol => 2-Polyprenyl-6-methoxyphenol. 2-Polyprenyl-6-hydroxyphenol + S-Adenosyl-L-methionine <=> 2-Polyprenyl-6-methoxyphenol + S-Adenosyl-L-homocysteine (R08769, EC 2.1.1.222). Catalysed by 2-polyprenyl-6-hydroxyphenyl methylase / 3-demethylubiquinone-9 3-methyltransferase: KBP30_01475.
* 3-Demethylubiquinol => Ubiquinol. S-Adenosyl-L-methionine + 3-Demethylubiquinol <=> S-Adenosyl-L-homocysteine + Ubiquinol (R12657, EC 2.1.1.64). Catalysed by 2-polyprenyl-6-hydroxyphenyl methylase / 3-demethylubiquinone-9 3-methyltransferase: KBP30_01475.
